One subsystem of 166488Maize_C4GEM_vs1.0 (rtsantos3/RiceMM), a genome-scale metabolic model of an organism or community that the file does not name: 9 reactions.
The model file names no subsystems; reactions are grouped by the subsystem or pathway that their identifiers have in BiGG, VMH, KEGG or MetaCyc, so a group may be only a fragment of its pathway.

reaction | equation | compartment | EC | gene rule | PMID
inositol-1(or 4)-monophosphatase, putative / inositol monophosphatase, putative / IMPase, putative | Inositol 1-phosphate + H2O_c <-> myo-Inositol + Orthophosphate_c | cytosol  | - | - | -
CDP-diacylglycerol--inositol 3-phosphatidyltransferase / phosphatidylinositol synthase (PIS1) | CDP-diacylglycerol + myo-Inositol -> CMP + 1-Phosphatidyl-D-myo-inositol | cytosol  | - | - | -
phosphatidylinositol 3-kinase (PI3K) | ATP_c + 1-Phosphatidyl-D-myo-inositol -> ADP_c + 1-Phosphatidyl-1D-myo-inositol 3-phosphate | cytosol  | - | - | -
3(2),5-bisphosphate nucleotidase | 1D-myo-Inositol 1,4-bisphosphate + H2O_c -> myo-Inositol 4-phosphate + Orthophosphate_c | cytosol  | - | - | -
inositol-1(or 4)-monophosphatase, putative / inositol monophosphatase, putative / IMPase, putative | myo-Inositol 4-phosphate + H2O_c -> myo-Inositol + Orthophosphate_c | cytosol  | - | - | -
3(2),5-bisphosphate nucleotidase | 1D-myo-Inositol 1,3,4-trisphosphate + H2O_c -> D-myo-Inositol 3,4-bisphosphate + Orthophosphate_c | cytosol  | - | - | -
phosphatidylinositol-4-phosphate 5-kinase family protein | ATP_c + 1-Phosphatidyl-1D-myo-inositol 4-phosphate -> ADP_c + 1-Phosphatidyl-D-myo-inositol 4,5-bisphosphate | cytosol  | - | - | -
expressed protein | Phosphatidylinositol-3,4,5-trisphosphate + H2O_c -> 1-Phosphatidyl-D-myo-inositol 4,5-bisphosphate + Orthophosphate_c | cytosol  | - | - | -
protein kinase (ADK1) | 1D-myo-Inositol 1,3,4,5,6-pentakisphosphate + ATP_c -> myo-Inositol hexakisphosphate + ADP_c | cytosol  | - | - | -

Subsystem: Inositol phosphate metabolism